One subsystem of AGORA2 Staphylococcus aureus subsp aureus 21196, a genome-scale metabolic model of Staphylococcus aureus subsp aureus 21196, version 2.01: 5 reactions and 3 genes.

reaction | equation | compartment | EC | gene rule | PMID
beta-fructofuranosidase | H2O + Sucrose 6-phosphate → D-Fructose + D-Glucose 6-phosphate | cytosol | 3.2.1.26 | - | -
Alpha-Glucosidase | H2O + Maltose → 2 D-glucose | cytosol | 3.2.1.20 | SA21196_RS13770 | -
maltose-6-phosphate hydrolase | H2O + Maltose 6-phosphate → D-Glucose 6-phosphate + D-glucose | cytosol | 3.2.1.122 | - | -
maltose O-acetyltransferase | Acetyl-CoA + Maltose ⇌ Acetyl-maltose + CoA | cytosol | 2.3.1.79 | SA21196_RS11975 | -
trehalose-6-phosphate hydrolase | H2O + alpha,alpha-Trehalose 6-phosphate → D-Glucose 6-phosphate + D-glucose | cytosol | 3.2.1.93 | SA21196_RS12275 | -

Subsystem: Starch and sucrose metabolism